complete metabolite info (LewisLabUCSD/celegans_reconciliation): acyl-CoA hydrolysis
Organism: an organism or community that the file does not name
4 reactions and 4 genes.

1. Palmitoyl-CoA hydrolase (FACOAE160_c), EC 3.1.2.2
   H2O [cytosol] + palmitoyl-CoA [nucleus] <=> H+ [mitochondrion] + CoA [nucleus] + palmitate [nucleus]
   Genes: (W03D8.8) or (K05B2.4) or (T05E7.1)
   Note: proteins: W03D8.8, K05B2.4, T05E7.1

2. THIOESTER_RXN_c, EC 3.1.2.2
   H2O [cytosol] + a 2,3,4-saturated fatty acyl CoA [mitochondrion] => CoA [nucleus] + a fatty acid [mitochondrion]
   Genes: (W03D8.8) or (K05B2.4) or (T05E7.1)
   Note: proteins: W03D8.8, K05B2.4, T05E7.1

3. 2,3,4-saturated fatty acyl-CoA synthetase (ACYLCOASYN_RXN_c), EC 6.2.1.3
   ATP [cytosol] + CoA [nucleus] + a fatty acid [mitochondrion] => diphosphate [cytosol] + AMP [nucleus] + a 2,3,4-saturated fatty acyl CoA [mitochondrion]
   Genes: acs-20
   Note: proteins: F28D1.9

4. 2,3,4-saturated fatty acyl-CoA synthetase (ACYLCOASYN_RXN_m), EC 6.2.1.3
   ATP [extracellular space] + CoA [extracellular space] + a fatty acid [mitochondrion] => diphosphate [cytosol] + AMP [extracellular space] + a 2,3,4-saturated fatty acyl CoA [cytosol]
   Genes: acs-20
   Note: proteins: F28D1.9

Genes: W03D8.8, K05B2.4, T05E7.1, acs-20